One subsystem of KBase model GCF_000801275.2, a genome-scale metabolic model of Vibrio nigripulchritudo: 9 reactions and 8 genes.
The model file names no subsystems; reactions are grouped by the subsystem or pathway that their identifiers have in BiGG, VMH, KEGG or MetaCyc, so a group may be only a fragment of its pathway.

1. (S)-2-Aceto-2-hydroxybutanoate:NADP+ oxidoreductase (isomerizing), EC 1.1.1.86, 5.4.99.3
   2-Aceto-2-hydroxybutanoate ⇌ (R)-3-Hydroxy-3-methyl-2-oxopentanoate  (cytosol)
   Genes: VIBNI_RS16670
   KEGG R05069

2. (R)-2,3-Dihydroxy-3-methylpentanoate:NADP+ oxidoreductase (isomerizing), EC 1.1.1.86
   NADP + 2,3-Dihydroxy-3-methylvalerate ⇌ NADPH + H+ + (R)-3-Hydroxy-3-methyl-2-oxopentanoate  (cytosol)
   Genes: VIBNI_RS16670
   KEGG R05068

3. L-Valine:pyruvate aminotransferase, EC 2.6.1.66
   Pyruvate + L-Valine ⇌ L-Alanine + 3-Methyl-2-oxobutanoate  (cytosol)
   Genes: VIBNI_RS00030
   KEGG R01215

4. acetyl-CoA:3-methyl-2-oxobutanoate C-acetyltransferase (thioester-hydrolysing, carboxymethyl-forming), EC 2.3.3.13, 4.1.3.12
   H2O + Acetyl-CoA + 3-Methyl-2-oxobutanoate → CoA + H+ + 2-Isopropylmalate  (cytosol)
   Genes: VIBNI_RS13810
   KEGG R01213

5. 2-Isopropylmalate hydro-lyase, EC 4.2.1.33
   2-Isopropylmalate ⇌ H2O + 2-Isopropylmaleate  (cytosol)
   Genes: VIBNI_RS13825 or VIBNI_RS13820 or (VIBNI_RS13825 and VIBNI_RS13820)
   KEGG R03968

6. 3-Isopropylmalate hydro-lyase, EC 4.2.1.33
   3-Isopropylmalate ⇌ H2O + 2-Isopropylmaleate  (cytosol)
   Genes: VIBNI_RS13825 or VIBNI_RS13820 or (VIBNI_RS13825 and VIBNI_RS13820)
   KEGG R04001

7. 3-Isopropylmalate:NAD+ oxidoreductase, EC 1.1.1.85
   NAD + 3-Isopropylmalate ⇌ NADH + H+ + 2-isopropyl-3-oxosuccinate  (cytosol)
   Genes: VIBNI_RS04620 and VIBNI_RS13815
   KEGG R04426

8. (R)-2,3-Dihydroxy-3-methylpentanoate hydro-lyase, EC 4.2.1.9
   2,3-Dihydroxy-3-methylvalerate → H2O + 3MOP  (cytosol)
   Genes: VIBNI_RS18375
   KEGG R05070

9. (R)-2,3-Dihydroxy-3-methylbutanoate:NADP+ oxidoreductase (isomerizing), EC 1.1.1.86
   NADP + 2,3-Dihydroxy-isovalerate ⇌ NADPH + H+ + 2-Oxo-3-hydroxyisovalerate  (cytosol)
   Genes: VIBNI_RS16670
   KEGG R04440

Genes: VIBNI_RS13810, VIBNI_RS16670, VIBNI_RS00030, VIBNI_RS13825, VIBNI_RS13820, VIBNI_RS04620, VIBNI_RS13815, VIBNI_RS18375

Subsystem: Valine, leucine and isoleucine biosynthesis